260223_iJN1463_updated_6 (AzizBenA/iJN1463_plastic_producer): Arginine and proline metabolism
Organism: Pseudomonas putida KT2440
40 reactions and 51 genes.
The model file names no subsystems; reactions are grouped by the subsystem or pathway that their identifiers have in BiGG, VMH, KEGG or MetaCyc, so a group may be only a fragment of its pathway.

- N2-Acetyl-L-ornithine + H2O -> Acetate + Ornithine in the cytosol. Acetylornithine deacetylase (EC 3.5.1.16, 3.5.1.14), encoded by argE [PP_5186] or argJ [PP_1346]. Rhea 15941, 15942; KEGG R00669; MetaNetX MNXR95377.
- Carbamoyl phosphate + Ornithine -> L-Citrulline + H+ + Phosphate in the cytosol. Ornithine carbamoyltransferase (EC 2.1.3.3), encoded by argF [PP_1079] and arcB [PP_1000]. Rhea 19514, 19516; KEGG R01398; MetaNetX MNXR102137.
- L-Aspartate + ATP + L-Citrulline -> AMP + N(omega)-(L-Arginino)succinate + H+ + Diphosphate in the cytosol. Argininosuccinate synthase (EC 6.3.4.5), encoded by argG [PP_1088]. Rhea 10933, 10935; KEGG R01954; MetaNetX MNXR138060.
- N(omega)-(L-Arginino)succinate <-> L-Arginine + Fumarate in the cytosol. Argininosuccinate lyase (EC 4.3.2.1), encoded by argH [PP_0184]. Rhea 24021, 24020; KEGG R01086; MetaNetX MNXR138059.
- L-Arginine + H+ -> Agmatine + CO2 in the cytosol. Arginine decarboxylase (EC 4.1.1.19), encoded by speA [PP_0567]. Rhea 17641, 17642; KEGG R00566; MetaNetX MNXR95940.
- Agmatine + H2O -> Putrescine + Urea in the cytosol. Agmatinase (EC 3.5.3.11), encoded by speB [PP_2196]. Rhea 13929, 13931; KEGG R01157; MetaNetX MNXR95554.
- 2-Oxoglutarate + Putrescine -> 4-Aminobutanal + L-Glutamate in the cytosol. Putrescine Transaminase (EC 2.6.1.29, 2.6.1.82), encoded by spuC-II [PP_5182] or spuC-I [PP_2180]. Rhea 23817, 23819; KEGG R01155; MetaNetX MNXR103337.
- 4-Aminobutanal + H2O + NAD+ -> 4-Aminobutanoate + 2 H+ + NADH in the cytosol. Aminobutyraldehyde dehydrogenase (EC 1.2.1.19, 1.2.1.3, 1.2.1.-), encoded by kauB [PP_5278] or patD [PP_1481] or prr [PP_2801]. Rhea 19108, 19105; KEGG R02549; MetaNetX MNXR95191.
- 4-Aminobutanoate + 2-Oxoglutarate -> L-Glutamate + Succinic semialdehyde in the cytosol. 4-aminobutyrate transaminase (EC 2.6.1.19), encoded by gabT [PP_0214] or PP_4108. Rhea 23353, 23352; KEGG R01648; MetaNetX MNXR95186.
- N2-Acetyl-L-ornithine + 2-Oxoglutarate <-> N-Acetyl-L-glutamate 5-semialdehyde + L-Glutamate in the cytosol. Acetylornithine transaminase (EC 2.6.1.11), encoded by astC [PP_4481]. Rhea 18051, 18050; KEGG R02283; MetaNetX MNXR95388.
- N-Acetyl-L-glutamate 5-semialdehyde + H2O -> Acetate + L-Glutamate 5-semialdehyde in the cytosol. N-acetylornithine deacetylase, encoded by argE [PP_5186]. Rhea 30505, 30503; MetaNetX MNXR101860.
- L-Glutamate 5-semialdehyde -> 1-Pyrroline-5-carboxylate + H2O + H+ in the cytosol. L-glutamate 5-semialdehyde dehydratase (spontaneous), encoded by PP_s0001. Rhea 28237, 28234; KEGG R03314; MetaNetX MNXR99897.
- 1-Pyrroline-5-carboxylate + 2 H2O + NAD+ -> L-Glutamate + H+ + NADH in the cytosol. 1-pyrroline-5-carboxylate dehydrogenase (EC 1.5.1.12, 1.2.1.88), encoded by putA [PP_4947]. Rhea 16417, 16418; KEGG R00707; MetaNetX MNXR102301.
- ATP + L-Glutamate -> ADP + L-Glutamate 5-phosphate in the cytosol. Glutamate 5-kinase (EC 2.7.2.11), encoded by proB [PP_0691]. Rhea 14878, 14880; KEGG R00239; MetaNetX MNXR100277.
- 2-keto-4-methylthiobutyrate + L-Glutamate -> 2-Oxoglutarate + L-Methionine in the cytosol. 2-keto-4-methylthiobutyrate transamination (EC 2.6.1.57, 2.6.1.5), encoded by amaC [PP_3590] or tyrB [PP_1972]. Rhea 25799, 25797; KEGG R07396; MetaNetX MNXR95923.
- 2-Oxoglutarate + N2-Succinyl-L-ornithine -> L-Glutamate + N2-Succinyl-L-glutamate 5-semialdehyde in the cytosol. Succinylornithine transaminase (EC 2.6.1.81), encoded by astC [PP_4481]. Rhea 16954, 16953; KEGG R04217; MetaNetX MNXR104477.
- Acetyl-CoA + L-Glutamate -> N-Acetyl-L-glutamate + CoA + H+ in the cytosol. N-acetylglutamate synthase (EC 2.3.1.1), encoded by argA [PP_5185]. Rhea 24295, 24292; KEGG R00259; MetaNetX MNXR95259.
- N-Acetyl-L-glutamate + ATP -> N-Acetyl-L-glutamyl 5-phosphate + ADP in the cytosol. Acetylglutamate kinase (EC 2.7.2.8), encoded by argB [PP_5289]. Rhea 14632, 14631; KEGG R02649; MetaNetX MNXR95256.
- N-Acetyl-L-glutamate 5-semialdehyde + NADP+ + Phosphate <-> N-Acetyl-L-glutamyl 5-phosphate + H+ + NADPH in the cytosol. N-acetyl-g-glutamyl-phosphate reductase (EC 1.2.1.38), encoded by PP_3633 or argC [PP_0432]. Rhea 21590, 21591; KEGG R03443; MetaNetX MNXR95530.
- H2O + NAD+ + N2-Succinyl-L-glutamate 5-semialdehyde -> 2 H+ + NADH + N2-Succinyl-L-glutamate in the cytosol. Succinylglutamic semialdehyde dehydrogenase (EC 1.2.1.71), encoded by astD [PP_4478]. Rhea 10813, 10812; KEGG R05049; MetaNetX MNXR104368.
- H2O + N2-Succinyl-L-glutamate -> L-Glutamate + Succinate in the cytosol. Succinylglutamate desuccinylase (EC 3.5.1.96), encoded by astE [PP_4475]. Rhea 15170, 15172; KEGG R00411; MetaNetX MNXR104362.
- 1-Pyrroline-5-carboxylate + 2 H+ + NADPH -> NADP+ + L-Proline in the cytosol. Pyrroline-5-carboxylate reductase (EC 1.5.1.2), encoded by proI [PP_5095] or proC [PP_3778]. Rhea 14111, 14112; KEGG R01251; MetaNetX MNXR102302.
- FAD + L-Proline -> 1-Pyrroline-5-carboxylate + FADH2 + H+ in the cytosol. Proline dehydrogenase (EC 1.5.-.-, 1.5.99.8), encoded by putA [PP_4947]. Rhea 26124, 26127; KEGG R10507; MetaNetX MNXR103187.
- H2O + NAD+ + Succinic semialdehyde -> 2 H+ + NADH + Succinate in the cytosol. Succinate-semialdehyde dehydrogenase (NAD) (EC 1.2.1.16, 1.2.1.24), encoded by sad-II [PP_3151]. Rhea 13218, 13219; KEGG R00713; MetaNetX MNXR104540.
- H2O + NADP+ + Succinic semialdehyde -> 2 H+ + NADPH + Succinate in the cytosol. Succinate-semialdehyde dehydrogenase (NADP) (EC 1.2.1.79, 1.2.1.16), encoded by gabD-I [PP_0213] or sad-I [PP_2488] or sad-II [PP_3151] or gabD-II [PP_4422]. Rhea 13216, 13215; KEGG R00714; MetaNetX MNXR104541.
- L-Arginine + Pyruvate <-> 2-Oxoarginine + L-Alanine in the cytosol. L Arginine pyruvate transaminase (EC 2.6.1.84), encoded by aruH [PP_3721]. Rhea 13834, 13835; KEGG R08197; MetaNetX MNXR96038.
- 2-Oxoarginine + H+ -> CO2 + 4-Guanidinobutanal in the cytosol. Oxoarginine decarboxylase (EC 4.1.1.75), encoded by PP_1394 or aruI [PP_3723]. Rhea 11340, 11343; KEGG R03178; MetaNetX MNXR102132.
- 4-Guanidinobutanal + H2O + NAD+ -> 4 Guanidinobutanoate + 2 H+ + NADH in the cytosol. 4 Guanidinobutanoate (EC 1.2.1.54), encoded by kauB [PP_5278]. Rhea 14381, 14382; KEGG R03177; MetaNetX MNXR100083.
- 4 Guanidinobutanoate + H2O -> 4-Aminobutanoate + Urea in the cytosol. 4-Guanidinobutanoate amidinohydrolase (EC 3.5.3.7), encoded by PP_4523. Rhea 19502, 19503; KEGG R01990; MetaNetX MNXR100467.
- L-Arginine + H2O + H+ -> L-Citrulline + Ammonium in the cytosol. Arginine deiminase (EC 3.5.3.6), encoded by arcA [PP_1001]. Rhea 19597, 19598; KEGG R00552; MetaNetX MNXR95941.
- L-Citrulline + H+ + Phosphate -> Carbamoyl phosphate + Ornithine in the cytosol. Ornithine carbamoyltransferase  catabolic, encoded by arcB [PP_1000].
- Ornithine -> Ammonium + L-Proline in the cytosol. Ornithine cyclodeaminase (EC 4.3.1.12), encoded by PP_3190 or PP_3533 or ocd [PP_4431]. Rhea 24370, 24368; KEGG R00671; MetaNetX MNXR102218.
- H+ + Ornithine -> CO2 + Putrescine in the cytosol. Ornithine Decarboxylase (EC 4.1.1.17), encoded by speC [PP_0864]. Rhea 22964, 22967; KEGG R00670; MetaNetX MNXR102209.
- L-Arginine <-> D-Arginine in the cytosol. Arginine racemase, encoded by alr [PP_3722].
- L-Arginine + Succinyl-CoA -> CoA + H+ + N2-Succinyl-L-arginine in the cytosol. Arginine succinyltransferase (EC 2.3.1.109), encoded by astA-I [PP_4479] and astA-II [PP_4480]. Rhea 15185, 15187; KEGG R00832; MetaNetX MNXR96115.
- 2 H2O + 2 H+ + N2-Succinyl-L-arginine -> CO2 + 2 Ammonium + N2-Succinyl-L-ornithine in the cytosol. Succinylarginine dihydrolase (EC 3.5.3.23), encoded by astB [PP_4477]. Rhea 19534, 19535; KEGG R04189; MetaNetX MNXR104239.
- H2O + L-Prolinylglycine -> Glycine + L-Proline in the cytosol. Aminopeptidase (pro-gly), encoded by pepA [PP_0980] or pepN [PP_2017]. Rhea 28802, 28799; MetaNetX MNXR95829.
- L-Arginine + H+ -> Agmatine + CO2 in the periplasm. Arginine decarboxylase (EC 4.1.1.19), encoded by speA [PP_0567]. Rhea 17641, 17642; KEGG R00566; MetaNetX MNXR95940.
- 2 ATP + L-Glutamine + H2O + Bicarbonate -> 2 ADP + Carbamoyl phosphate + L-Glutamate + 2 H+ + Phosphate in the cytosol. Carbamoyl-phosphate synthase (glutamine-hydrolysing) (EC 6.3.5.5), encoded by carB [PP_4723] and carA [PP_4724]. Rhea 18635, 18633; KEGG R00575; MetaNetX MNXR96485.
- 5-Methylthio-5-deoxy-D-ribose 1-phosphate <-> 5-Methylthio-5-deoxy-D-ribulose 1-phosphate in the cytosol. 5-methylthioribose-1-phosphate isomerase (EC 5.3.1.23), encoded by mtnA [PP_1766]. Rhea 19991, 19992; KEGG R04420; MetaNetX MNXR101759.

Genes: argE, argJ, astC, pepA, pepN, speA, argH, argG, aruH, carB, carA, PP_s0001, kauB, proB, PP_4523, mtnA, PP_1394, aruI, arcB, argF, PP_3190, PP_3533, ocd, speC, putA, proI, proC, spuC-II, spuC-I, astB, astE, astD, sad-II, gabD-I, sad-I, gabD-II, amaC, tyrB, arcA, alr, gabT, PP_4108, patD, prr, argB, argA, speB, PP_3633, argC, astA-I, astA-II